metacyc_16_0_correct_with_REVERSE (sthiele/pyasp): 4-toluenesulfonate degradation I
Organism: an organism or community that the file does not name
3 reactions.
The model file names no subsystems; reactions are grouped by the subsystem or pathway that their identifiers have in BiGG, VMH, KEGG or MetaCyc, so a group may be only a fragment of its pathway.

reaction | equation | compartment | EC | gene rule | PMID
SOLDEHYD-RXN: 4-(hydroxymethyl)benzenesulfonate:NAD+ oxidoreductase | 4-sulfobenzyl alcohol: C7H7O4S + NAD+: C21H26N7O14P2 <=> 4-sulfobenzaldehyde: C7H5O4S + H+: H + NADH: C21H27N7O14P2 | CCO-CYTOSOL | - | - | -
TSMOS-RXN: rxn03593 | H+: H + 4-toluenesulfonate: C7H7O3S + oxygen: O2 + NADH: C21H27N7O14P2 => 4-sulfobenzyl alcohol: C7H7O4S + NAD+: C21H26N7O14P2 + H2O: H2O | CCO-CYTOSOL | - | - | -
SYDDEHYD-RXN: 4-formylbenzenesulfonate:NAD+ oxidoreductase | 4-sulfobenzaldehyde: C7H5O4S + NAD+: C21H26N7O14P2 + H2O: H2O <=> 2 H+: H + 4-sulfobenzoate: C7H4O5S + NADH: C21H27N7O14P2 | CCO-CYTOSOL | - | - | -